Biosynthesis of secondary metabolites - Geobacillus kaustophilus (part 2 of 2)
KEGG pathway gka01110
Organism: Geobacillus kaustophilus (Prokaryotes > Bacteria > Bacilli > Geobacillus)
Projected from a reference pathway through KEGG orthologs, so not all of it need apply to this organism.

## Further reactions
L-Aspartate <=> Oxaloacetate. L-Aspartate + 2-Oxoglutarate <=> Oxaloacetate + L-Glutamate (R00355, EC 2.6.1.1). Catalysed by aspartate aminotransferase: GK2172.
Oxaloacetate <=> Phosphoenolpyruvate. ATP + Oxaloacetate <=> ADP + Phosphoenolpyruvate + CO2 (R00341, EC 4.1.1.49). Catalysed by phosphoenolpyruvate carboxykinase (ATP): GK2850.
sn-Glycerol 1-phosphate <=> Heptaprenylglyceryl phosphate. sn-Glycerol 1-phosphate + all-trans-Heptaprenyl diphosphate <=> Heptaprenylglyceryl phosphate + Diphosphate (R12699, EC 2.5.1.-). Catalysed by heptaprenylglyceryl phosphate synthase: GK0274.
Heptaprenylglycerol <=> Diacetylheptaprenylglycerol. Heptaprenylglycerol + 2 Acetyl-CoA <=> Diacetylheptaprenylglycerol + 2 CoA (R12701, EC 2.3.1.-). Catalysed by heptaprenylglycerol acetyltransferase: GK3078.
Pyruvate <=> Phosphoenolpyruvate. ATP + Pyruvate <=> ADP + Phosphoenolpyruvate (R00200, EC 2.7.1.40). Catalysed by pyruvate kinase: GK2739, GK3019.
Pyruvate <=> Acetyl-CoA. Pyruvate + CoA + NAD+ <=> Acetyl-CoA + CO2 + NADH + H+ (R00209, EC 1.2.1.104). Catalysed by pyruvate dehydrogenase E1 component subunit alpha: GK1058, GK3217; pyruvate dehydrogenase E1 component subunit beta: GK1059, GK3216; dihydrolipoyl dehydrogenase: GK1061, GK2379; pyruvate dehydrogenase E2 component (dihydrolipoyllysine-residue acetyltransferase): GK0712, GK1060, GK3218.
Pyruvate <=> Acetyl-CoA. 2 Reduced ferredoxin + Acetyl-CoA + CO2 + 2 H+ <=> 2 Oxidized ferredoxin + Pyruvate + CoA (R01196, EC 1.2.7.11). Catalysed by 2-oxoglutarate/2-oxoacid ferredoxin oxidoreductase subunit alpha: GK1301; 2-oxoglutarate/2-oxoacid ferredoxin oxidoreductase subunit beta: GK1302.
4-Coumarate <=> 4-Hydroxystyrene. 4-Coumarate <=> 4-Hydroxystyrene + CO2 (R02952, EC 4.1.1.102). Catalysed by flavin prenyltransferase: GKP34.
Sinapyl alcohol <=> Syringyl lignin (R03919, EC 1.11.1.21). Catalysed by catalase-peroxidase: GK1710.
L-Tyrosine <=> 3-(4-Hydroxyphenyl)pyruvate. L-Tyrosine + 2-Oxoglutarate <=> 3-(4-Hydroxyphenyl)pyruvate + L-Glutamate (R00734, EC 2.6.1.1, 2.6.1.9). Catalysed by aspartate aminotransferase: GK2172; histidinol-phosphate aminotransferase: hisC.
L-Tyrosine <=> 3-(4-Hydroxyphenyl)pyruvate. L-Tyrosine + H2O + NAD+ <=> 3-(4-Hydroxyphenyl)pyruvate + Ammonia + NADH + H+ (R09830, EC 1.4.1.20). Catalysed by phenylalanine dehydrogenase: pdh.
Coniferyl alcohol <=> Guaiacyl lignin (R02596, EC 1.11.1.21). Catalysed by catalase-peroxidase: GK1710.
4-Coumaryl alcohol <=> p-Hydroxyphenyl lignin (R04007, EC 1.11.1.21). Catalysed by catalase-peroxidase: GK1710.
Dimethylallyl diphosphate <=> tRNA containing 6-isopentenyladenosine. Dimethylallyl diphosphate + tRNA adenine <=> Diphosphate + tRNA containing 6-isopentenyladenosine (R01122, EC 2.5.1.75). Catalysed by tRNA dimethylallyltransferase: GK1312.
Dimethylallyl diphosphate <=> 1-Hydroxy-2-methyl-2-butenyl 4-diphosphate. Dimethylallyl diphosphate + 2 Oxidized ferredoxin + H2O <=> 1-Hydroxy-2-methyl-2-butenyl 4-diphosphate + 2 Reduced ferredoxin + 2 H+ (R08210, EC 1.17.7.4). Catalysed by 4-hydroxy-3-methylbut-2-en-1-yl diphosphate reductase: GK2477.
Menaquinone <=> Menaquinol. Menaquinone + H+ + NADH <=> Menaquinol + NAD+ (R02964, EC 1.6.5.2). Catalysed by NAD(P)H dehydrogenase (quinone): GK0355.
Phylloquinol <=> Phylloquinone. Phylloquinone + NADH + H+ <=> Phylloquinol + NAD+ (R03816, EC 1.6.5.2). Catalysed by NAD(P)H dehydrogenase (quinone): GK0355.
L-Valine <=> 3-Methyl-2-oxobutanoic acid. L-Valine + H2O + NAD+ <=> 3-Methyl-2-oxobutanoic acid + Ammonia + NADH + H+ (R01434, EC 1.4.1.9). Catalysed by leucine dehydrogenase: GK2381.
L-Isoleucine <=> (S)-3-Methyl-2-oxopentanoic acid. L-Isoleucine + NAD+ + H2O <=> (S)-3-Methyl-2-oxopentanoic acid + Ammonia + NADH + H+ (R02196, EC 1.4.1.9). Catalysed by leucine dehydrogenase: GK2381.
2-Oxoglutarate <=> Succinyl-CoA. 2 Reduced ferredoxin + Succinyl-CoA + CO2 + 2 H+ <=> 2 Oxidized ferredoxin + 2-Oxoglutarate + CoA (R01197, EC 1.2.7.11, 1.2.7.3). Catalysed by 2-oxoglutarate/2-oxoacid ferredoxin oxidoreductase subunit alpha: GK1301; 2-oxoglutarate/2-oxoacid ferredoxin oxidoreductase subunit beta: GK1302.
2-Oxoglutarate <=> Succinyl-CoA. 2-Oxoglutarate + CoA + NAD+ <=> Succinyl-CoA + CO2 + NADH + H+ (R08549, EC 1.2.1.105). Catalysed by 2-oxoglutarate dehydrogenase E1 component: GK1023; dihydrolipoyl dehydrogenase: GK1061, GK2379; 2-oxoglutarate dehydrogenase E2 component (dihydrolipoamide succinyltransferase): GK1024.
L-Glutamate <=> 2-Oxoglutarate. 2 L-Glutamate + NADP+ <=> L-Glutamine + 2-Oxoglutarate + NADPH + H+ (R00114, EC 1.4.1.13). Catalysed by glutamate synthase (NADPH) large chain: GK1431; glutamate synthase (NADPH) small chain: GK1432.
L-Glutamate <=> L-Glutamyl 5-phosphate. ATP + L-Glutamate <=> ADP + L-Glutamyl 5-phosphate (R00239, EC 2.7.2.11). Catalysed by glutamate 5-kinase: proB (GK2048).
L-Glutamate <=> N-Acetyl-L-glutamate. Acetyl-CoA + L-Glutamate <=> CoA + N-Acetyl-L-glutamate (R00259, EC 2.3.1.1). Catalysed by amino-acid N-acetyltransferase: GK3284; glutamate N-acetyltransferase / amino-acid N-acetyltransferase: GK0791.
N-Acetyl-L-glutamate <=> N-Acetyl-L-glutamate 5-phosphate. ATP + N-Acetyl-L-glutamate <=> ADP + N-Acetyl-L-glutamate 5-phosphate (R02649, EC 2.7.2.8). Catalysed by acetylglutamate kinase: GK0792.
Uroporphyrinogen I <=> Coproporphyrinogen I. Uroporphyrinogen I <=> Coproporphyrinogen I + 4 CO2 (R04972, EC 4.1.1.37). Catalysed by uroporphyrinogen decarboxylase: GK0661.
Coproporphyrinogen III <=> Coproporphyrin III. Coproporphyrinogen III + 3 Oxygen <=> Coproporphyrin III + 3 Hydrogen peroxide (R04178, EC 1.3.3.15). Catalysed by protoporphyrinogen/coproporphyrinogen III oxidase: GK0663.
Heme <=> Heme O. Heme + H2O + trans,trans-Farnesyl diphosphate <=> Heme O + Diphosphate (R07411, EC 2.5.1.141). Catalysed by heme o synthase: ctaB (GK1081).
Heme O <=> Heme A. Heme O + H2O + 2 Acceptor <=> Heme A + 2 Reduced acceptor (R07412, EC 1.17.99.9). Catalysed by heme a synthase: ctaA (GK1080), GK1669.
3-Phospho-D-glycerate <=> 3-Phospho-D-glyceroyl phosphate. ATP + 3-Phospho-D-glycerate <=> ADP + 3-Phospho-D-glyceroyl phosphate (R01512, EC 2.7.2.3). Catalysed by phosphoglycerate kinase: pgk (GK3057).
3-Phospho-D-glycerate <=> 3-Phosphonooxypyruvate. 3-Phospho-D-glycerate + NAD+ <=> 3-Phosphonooxypyruvate + NADH + H+ (R01513, EC 1.1.1.95). Catalysed by D-3-phosphoglycerate dehydrogenase / 2-oxoglutarate reductase: GK1954, GK2247.
L-Serine <=> Pyruvate. L-Serine <=> Pyruvate + Ammonia (R00220, EC 4.3.1.17, 4.3.1.19). Catalysed by L-serine dehydratase: GK1184, GK1185; threonine dehydratase: GK1591, GK1773.
O-Phospho-L-serine <=> 3-Phosphonooxypyruvate. O-Phospho-L-serine + 2-Oxoglutarate <=> 3-Phosphonooxypyruvate + L-Glutamate (R04173, EC 2.6.1.52). Catalysed by phosphoserine aminotransferase: GK0649.
L-Cystathionine <=> L-Cysteine. L-Cystathionine + H2O <=> L-Cysteine + Ammonia + 2-Oxobutanoate (R01001, EC 4.4.1.1). Catalysed by cystathionine gamma-lyase / homocysteine desulfhydrase: GK2540.
L-Cystathionine <=> L-Homocysteine. L-Cystathionine + H2O <=> L-Homocysteine + Ammonia + Pyruvate (R01286, EC 4.4.1.13). Catalysed by cysteine-S-conjugate beta-lyase: GK0867; cysteine-S-conjugate beta-lyase: GK2931.
L-Homocysteine <=> L-Methionine. 5-Methyltetrahydrofolate + L-Homocysteine <=> Tetrahydrofolate + L-Methionine (R00946, EC 2.1.1.13). Catalysed by 5-methyltetrahydrofolate--homocysteine methyltransferase: GK0716; methionine synthase / methylenetetrahydrofolate reductase (NADH): GK0717.
2-(2'-Methylthio)ethylmalic acid <=> 3-(2'-Methylthio)ethylmalic acid (R08620, EC 4.2.1.170). Catalysed by 3-isopropylmalate/(R)-2-methylmalate dehydratase large subunit: GK2656.
2-Oxo-5-methylthiopentanoic acid <=> Homomethionine. 2-Oxo-5-methylthiopentanoic acid + L-Amino acid <=> Homomethionine + 2-Oxo acid (R08622, EC 2.6.1.-). Catalysed by branched-chain amino acid aminotransferase: GK2662.
D-Glycerate <=> 2-Phospho-D-glycerate. D-Glycerate + ATP <=> 2-Phospho-D-glycerate + ADP (R08572, EC 2.7.1.165). Catalysed by glycerate 2-kinase: GK3465.
2-Phospho-D-glycerate <=> Phosphoenolpyruvate. 2-Phospho-D-glycerate <=> Phosphoenolpyruvate + H2O (R00658, EC 4.2.1.11). Catalysed by enolase 1/2/3: eno (GK3054).
2-Phospho-D-glycerate <=> 3-Phospho-D-glycerate (R01518, EC 5.4.2.12). Catalysed by 2,3-bisphosphoglycerate-independent phosphoglycerate mutase: GK3055.
Ammonia <=> L-Glutamine. L-Glutamine + H2O <=> L-Glutamate + Ammonia (R00256, EC 3.5.1.2, 6.3.5.5). Catalysed by glutaminase: GK2125; carbamoyl-phosphate synthase large subunit: GK0795, GK1152; carbamoyl-phosphate synthase small subunit: GK0794, GK1151; phosphoribosylformylglycinamidine synthase subunit PurQ / glutaminase: GK0262.
L-Proline <=> (S)-1-Pyrroline-5-carboxylate. L-Proline + NAD+ <=> (S)-1-Pyrroline-5-carboxylate + NADH + H+ (R01248, EC 1.5.1.2). Catalysed by pyrroline-5-carboxylate reductase: GK2331.
L-Proline <=> (S)-1-Pyrroline-5-carboxylate. L-Proline + NADP+ <=> (S)-1-Pyrroline-5-carboxylate + NADPH + H+ (R01251, EC 1.5.1.2). Catalysed by pyrroline-5-carboxylate reductase: GK2331.
L-Proline <=> (S)-1-Pyrroline-5-carboxylate. L-Proline + Quinone <=> (S)-1-Pyrroline-5-carboxylate + Hydroquinone (R01253, EC 1.5.5.2). Catalysed by proline dehydrogenase: GK3010.
ATP + Glycerol <=> ADP + sn-Glycerol 3-phosphate (R00847, EC 2.7.1.30). Catalysed by glycerol kinase: GK1360.
Links D-Glyceraldehyde and D-Glycerate. D-Glyceraldehyde + NAD+ + H2O <=> D-Glycerate + NADH + H+ (R01752, EC 1.2.1.3). Catalysed by aldehyde dehydrogenase (NAD+): GK0199, GK2037.
Links Triacylglycerol and 1,2-Diacyl-sn-glycerol. Triacylglycerol + H2O <=> 1,2-Diacyl-sn-glycerol + Fatty acid (R02250, EC 3.1.1.3). Catalysed by triacylglycerol lipase: GK1986.
CDP-diacylglycerol <=> Phosphatidylserine. CDP-diacylglycerol + L-Serine <=> CMP + Phosphatidylserine (R01800, EC 2.7.8.8). Catalysed by CDP-diacylglycerol---serine O-phosphatidyltransferase: GK2529.
Phosphatidylserine <=> Phosphatidylethanolamine. Phosphatidylserine <=> Phosphatidylethanolamine + CO2 (R02055, EC 4.1.1.65). Catalysed by phosphatidylserine decarboxylase: GK2528.
Phosphatidate <=> CDP-diacylglycerol. CTP + Phosphatidate <=> Diphosphate + CDP-diacylglycerol (R01799, EC 2.7.7.41). Catalysed by phosphatidate cytidylyltransferase: GK1254.
Phosphatidate <=> 1-Acyl-sn-glycerol 3-phosphate. Phosphatidate + CoA <=> 1-Acyl-sn-glycerol 3-phosphate + Acyl-CoA (R02241, EC 2.3.1.51). Catalysed by 1-acyl-sn-glycerol-3-phosphate acyltransferase: GK2226.
1,2-Diacyl-sn-glycerol <=> Phosphatidate. ATP + 1,2-Diacyl-sn-glycerol <=> ADP + Phosphatidate (R02240, EC 2.7.1.107). Catalysed by diacylglycerol kinase (ATP): GK0341.
ADP <=> ATP. ATP + NDP <=> ADP + Nucleoside triphosphate (R00331, EC 2.7.4.6). Catalysed by nucleoside-diphosphate kinase: ndk (GK2209).
L-Ornithine <=> L-Glutamate 5-semialdehyde. L-Ornithine + 2-Oxoglutarate <=> L-Glutamate 5-semialdehyde + L-Glutamate (R00667, EC 2.6.1.13). Catalysed by ornithine--oxo-acid transaminase: GK0188.
L-Glutamate 5-semialdehyde <=> L-Glutamyl 5-phosphate. L-Glutamate 5-semialdehyde + Orthophosphate + NADP+ <=> L-Glutamyl 5-phosphate + NADPH + H+ (R03313, EC 1.2.1.41). Catalysed by glutamate-5-semialdehyde dehydrogenase: GK2049.
N-Acetyl-L-glutamate 5-semialdehyde <=> N-Acetyl-L-glutamate 5-phosphate. N-Acetyl-L-glutamate 5-semialdehyde + Orthophosphate + NADP+ <=> N-Acetyl-L-glutamate 5-phosphate + NADPH + H+ (R03443, EC 1.2.1.38). Catalysed by N-acetyl-gamma-glutamyl-phosphate reductase: GK0790.
S-Adenosylmethioninamine + Putrescine <=> Spermidine. S-Adenosylmethioninamine + Putrescine <=> 5'-Methylthioadenosine + Spermidine (R01920, EC 2.5.1.16). Catalysed by spermidine synthase: GK1740, GK3405.
sn-Glycerol 3-phosphate <=> Glycerone phosphate. sn-Glycerol 3-phosphate + NAD+ <=> Glycerone phosphate + NADH + H+ (R00842, EC 1.1.1.94). Catalysed by glycerol-3-phosphate dehydrogenase (NAD(P)+): GK2220.
sn-Glycerol 3-phosphate <=> Glycerone phosphate. sn-Glycerol 3-phosphate + NADP+ <=> Glycerone phosphate + NADPH + H+ (R00844, EC 1.1.1.94). Catalysed by glycerol-3-phosphate dehydrogenase (NAD(P)+): GK2220.
sn-Glycerol 3-phosphate <=> Glycerone phosphate. sn-Glycerol 3-phosphate + FAD <=> Glycerone phosphate + FADH2 (R00848, EC 1.1.5.3). Catalysed by glycerol-3-phosphate dehydrogenase: GK2153.
sn-Glycerol 3-phosphate <=> 1-Acyl-sn-glycerol 3-phosphate. Acyl phosphate + sn-Glycerol 3-phosphate <=> 1-Acyl-sn-glycerol 3-phosphate + Orthophosphate (R12241, EC 2.3.1.275). Catalysed by acyl phosphate:glycerol-3-phosphate acyltransferase: GK1766.
D-Ribulose 5-phosphate <=> D-Xylulose 5-phosphate (R01529, EC 5.1.3.1). Catalysed by ribulose-phosphate 3-epimerase: GK1178.
2-Polyprenyl-6-methoxy-1,4-benzoquinone <=> 2-Polyprenyl-3-methyl-6-methoxy-1,4-benzoquinone. 2-Polyprenyl-6-methoxy-1,4-benzoquinone + S-Adenosyl-L-methionine <=> 2-Polyprenyl-3-methyl-6-methoxy-1,4-benzoquinone + S-Adenosyl-L-homocysteine (R08774). Catalysed by demethylmenaquinone methyltransferase / 2-methoxy-6-polyprenyl-1,4-benzoquinol methylase: gerCB.
D-Fructose 6-phosphate <=> D-Fructose 1,6-bisphosphate. ATP + D-Fructose 6-phosphate <=> ADP + D-Fructose 1,6-bisphosphate (R00756, EC 2.7.1.11). Catalysed by 6-phosphofructokinase 1: GK2740.
D-Fructose 1,6-bisphosphate <=> Glycerone phosphate + D-Glyceraldehyde 3-phosphate (R01068, EC 4.1.2.13). Catalysed by fructose-bisphosphate aldolase, class II: fbaA (GK1886), GK3386.
D-Glyceraldehyde 3-phosphate <=> Glycerone phosphate (R01015, EC 5.3.1.1). Catalysed by triosephosphate isomerase (TIM): tpi (GK3056).
D-Glyceraldehyde 3-phosphate <=> 3-Phospho-D-glyceroyl phosphate. D-Glyceraldehyde 3-phosphate + Orthophosphate + NAD+ <=> 3-Phospho-D-glyceroyl phosphate + NADH + H+ (R01061, EC 1.2.1.12, 1.2.1.59). Catalysed by glyceraldehyde 3-phosphate dehydrogenase (phosphorylating): GK3058; glyceraldehyde-3-phosphate dehydrogenase (NAD(P)+) (phosphorylating): GK2726.
D-Glyceraldehyde 3-phosphate <=> 3-Phospho-D-glyceroyl phosphate. D-Glyceraldehyde 3-phosphate + Orthophosphate + NADP+ <=> 3-Phospho-D-glyceroyl phosphate + NADPH + H+ (R01063, EC 1.2.1.59). Catalysed by glyceraldehyde-3-phosphate dehydrogenase (NAD(P)+) (phosphorylating): GK2726.
D-Glyceraldehyde 3-phosphate + D-Fructose 6-phosphate <=> D-Erythrose 4-phosphate + D-Xylulose 5-phosphate. D-Fructose 6-phosphate + D-Glyceraldehyde 3-phosphate <=> D-Erythrose 4-phosphate + D-Xylulose 5-phosphate (R01067, EC 2.2.1.1). Catalysed by transketolase: tkt (GK1332).
D-Glyceraldehyde 3-phosphate + Sedoheptulose 7-phosphate <=> D-Xylulose 5-phosphate + D-Ribose 5-phosphate. Sedoheptulose 7-phosphate + D-Glyceraldehyde 3-phosphate <=> D-Ribose 5-phosphate + D-Xylulose 5-phosphate (R01641, EC 2.2.1.1). Catalysed by transketolase: tkt.
D-Ribose 5-phosphate <=> 5-Phospho-alpha-D-ribose 1-diphosphate. ATP + D-Ribose 5-phosphate <=> AMP + 5-Phospho-alpha-D-ribose 1-diphosphate (R01049, EC 2.7.6.1). Catalysed by ribose-phosphate pyrophosphokinase: prs (GK0044).
D-Ribose 5-phosphate <=> D-Ribulose 5-phosphate (R01056, EC 5.3.1.6). Catalysed by ribose 5-phosphate isomerase B: GK3371.
D-Glyceraldehyde 3-phosphate + Sedoheptulose 7-phosphate <=> D-Erythrose 4-phosphate + D-Fructose 6-phosphate. Sedoheptulose 7-phosphate + D-Glyceraldehyde 3-phosphate <=> D-Erythrose 4-phosphate + D-Fructose 6-phosphate (R08575, EC 2.2.1.2). Catalysed by transaldolase: GK3385.
D-Fructose 6-phosphate <=> D-Fructose 1,6-bisphosphate. D-Fructose 1,6-bisphosphate + H2O <=> D-Fructose 6-phosphate + Orthophosphate (R00762, EC 3.1.3.11). Catalysed by fructose-1,6-bisphosphatase II: GK3383.
2-Oxoadipate <=> Glutaryl-CoA. 2-Oxoadipate + CoA + NAD+ <=> Glutaryl-CoA + CO2 + NADH + H+ (R01933, EC 1.2.1.-). Catalysed by dihydrolipoyl dehydrogenase: GK1061, GK2379; 2-oxoglutarate dehydrogenase E2 component (dihydrolipoamide succinyltransferase): GK1024.
Indole <=> L-Tryptophan. L-Serine + Indole <=> L-Tryptophan + H2O (R00674, EC 4.2.1.20). Catalysed by tryptophan synthase alpha chain: trpA; tryptophan synthase beta chain: GK2102, trpB.
S-Adenosyl-L-methionine <=> S-Adenosylmethioninamine. S-Adenosyl-L-methionine + H+ <=> S-Adenosylmethioninamine + CO2 (R00178, EC 4.1.1.50). Catalysed by S-adenosylmethionine decarboxylase: GK1400, GK2725.
2,3,4,5-Tetrahydrodipicolinate <=> N-Acetyl-L-2-amino-6-oxopimelate. 2,3,4,5-Tetrahydrodipicolinate + Acetyl-CoA + H2O <=> N-Acetyl-L-2-amino-6-oxopimelate + CoA (R04364, EC 2.3.1.89). Catalysed by tetrahydrodipicolinate N-acetyltransferase: GK1049.
L-Arginine <=> Urea + L-Ornithine. L-Arginine + H2O <=> L-Ornithine + Urea (R00551, EC 3.5.3.1). Catalysed by arginase: GK0149.
L-Arginine <=> Agmatine. L-Arginine <=> Agmatine + CO2 (R00566, EC 4.1.1.19). Catalysed by arginine decarboxylase: cad (GK1065).
Agmatine <=> Putrescine. Agmatine + H2O <=> Putrescine + Urea (R01157, EC 3.5.3.11). Catalysed by agmatinase: GK3404.
Propanoyl-CoA <=> (S)-Methylmalonyl-CoA. ATP + Propanoyl-CoA + HCO3- <=> ADP + Orthophosphate + (S)-Methylmalonyl-CoA (R01859, EC 6.4.1.3). Catalysed by propionyl-CoA carboxylase beta subunit: GK2349.
Prephenate <=> 3-(4-Hydroxyphenyl)pyruvate. Prephenate + NAD+ <=> 3-(4-Hydroxyphenyl)pyruvate + CO2 + NADH + H+ (R01728, EC 1.3.1.12). Catalysed by prephenate dehydrogenase: tyrA (GK2197).
Isocitrate <=> Oxalosuccinate. Isocitrate + NADP+ <=> Oxalosuccinate + NADPH + H+ (R01899, EC 1.1.1.42). Catalysed by isocitrate dehydrogenase: GK2735.
Oxalosuccinate <=> 2-Oxoglutarate. Oxalosuccinate <=> 2-Oxoglutarate + CO2 (R00268, EC 1.1.1.42). Catalysed by isocitrate dehydrogenase: GK2735.
(S)-Malate <=> Oxaloacetate. (S)-Malate + Quinone <=> Oxaloacetate + Hydroquinone (R00361, EC 1.1.5.4). Catalysed by malate dehydrogenase (quinone): GK1396.
(S)-Malate <=> Fumarate. (S)-Malate <=> Fumarate + H2O (R01082, EC 4.2.1.2). Catalysed by fumarate hydratase, class I: GK0426; fumarate hydratase, class II: GK0250.
D-Glucose 1-phosphate <=> alpha-D-Glucose 6-phosphate (R00959, EC 5.4.2.2). Catalysed by phosphoglucomutase: GK0570, GK3297; phosphomannomutase / phosphoglucomutase: GK0363.
alpha-D-Glucose 6-phosphate <=> beta-D-Glucose 6-phosphate (R02739, EC 5.3.1.9). Catalysed by glucose-6-phosphate isomerase: GK2924.
beta-D-Glucose 6-phosphate <=> D-Glucono-1,5-lactone 6-phosphate. beta-D-Glucose 6-phosphate + NADP+ <=> D-Glucono-1,5-lactone 6-phosphate + NADPH + H+ (R02736, EC 1.1.1.363, 1.1.1.49). Catalysed by glucose-6-phosphate 1-dehydrogenase: GK2334.
6-Phospho-D-gluconate <=> D-Ribulose 5-phosphate. 6-Phospho-D-gluconate + NADP+ <=> D-Ribulose 5-phosphate + CO2 + NADPH + H+ (R01528, EC 1.1.1.44). Catalysed by 6-phosphogluconate dehydrogenase: GK2344.
6-Phospho-D-gluconate <=> D-Ribulose 5-phosphate. 6-Phospho-D-gluconate + NAD+ <=> D-Ribulose 5-phosphate + CO2 + NADH + H+ (R10221, EC 1.1.1.343). Catalysed by 6-phosphogluconate dehydrogenase: GK2344.
beta-D-Glucose 6-phosphate <=> D-Glucono-1,5-lactone 6-phosphate. beta-D-Glucose 6-phosphate + NAD+ <=> D-Glucono-1,5-lactone 6-phosphate + NADH + H+ (R10907, EC 1.1.1.363). Catalysed by glucose-6-phosphate 1-dehydrogenase: GK2334.
alpha-D-Glucose 6-phosphate <=> beta-D-Fructose 6-phosphate (R02740, EC 5.3.1.9). Catalysed by glucose-6-phosphate isomerase: GK2924.
alpha-D-Glucose 6-phosphate <=> D-Fructose 6-phosphate (R13199, EC 5.3.1.9). Catalysed by glucose-6-phosphate isomerase: GK2924.
D-Glucose 1-phosphate <=> D-Glucose 6-phosphate (R08639, EC 5.4.2.2). Catalysed by phosphoglucomutase: GK0570, GK3297; phosphomannomutase / phosphoglucomutase: GK0363.
D-Glucose 6-phosphate <=> D-Glucose. ATP + D-Glucose <=> ADP + D-Glucose 6-phosphate (R00299, EC 2.7.1.2). Catalysed by glucokinase: glcK (GK2442).
D-Gluconic acid <=> 6-Phospho-D-gluconate. ATP + D-Gluconic acid <=> ADP + 6-Phospho-D-gluconate (R01737, EC 2.7.1.12). Catalysed by gluconokinase: GK1941.
D-Glucose 6-phosphate <=> D-Fructose 6-phosphate (R00771, EC 5.3.1.9). Catalysed by glucose-6-phosphate isomerase: GK2924.
1D-myo-Inositol 3-phosphate <=> myo-Inositol. 1D-myo-Inositol 3-phosphate + H2O <=> myo-Inositol + Orthophosphate (R01187, EC 3.1.3.25). Catalysed by myo-inositol-1(or 4)-monophosphatase: GK1068.
myo-Inositol <=> 2,4,6/3,5-Pentahydroxycyclohexanone. myo-Inositol + NAD+ <=> 2,4,6/3,5-Pentahydroxycyclohexanone + NADH + H+ (R01183, EC 1.1.1.18). Catalysed by myo-inositol 2-dehydrogenase / D-chiro-inositol 1-dehydrogenase: GK1899.
Starch <=> D-Glucose 1-phosphate. Starch + Orthophosphate <=> Amylose + D-Glucose 1-phosphate (R02111, EC 2.4.1.1). Catalysed by pullulanase: GK2827.
Starch <=> Maltose + Dextrin. Starch <=> Dextrin + Maltose (R02112, EC 3.2.1.1, 3.2.1.133). Catalysed by alpha-amylase: GK3181; cyclomaltodextrinase / maltogenic alpha-amylase / neopullulanase: GK0703.
Maltodextrin <=> Maltose. Maltodextrin + H2O <=> Maltose (R11262, EC 3.2.1.1, 3.2.1.133). Catalysed by alpha-amylase: GK3181; cyclomaltodextrinase / maltogenic alpha-amylase / neopullulanase: GK0703.
alpha,alpha-Trehalose <=> D-Glucose. alpha,alpha-Trehalose + H2O <=> 2 D-Glucose (R00010, EC 3.2.1.28). Catalysed by alpha,alpha-trehalase: GK1678.
L-Homoserine <=> O-Succinyl-L-homoserine. Succinyl-CoA + L-Homoserine <=> CoA + O-Succinyl-L-homoserine (R01777, EC 2.3.1.46). Catalysed by homoserine O-succinyltransferase/O-acetyltransferase: GK1787.
O-Succinyl-L-homoserine <=> Succinate + L-Cystathionine. O-Succinyl-L-homoserine + L-Cysteine <=> L-Cystathionine + Succinate (R03260, EC 2.5.1.48). Catalysed by cystathionine gamma-synthase: GK0866.
Succinate <=> Succinyl-CoA. ATP + Succinate + CoA <=> ADP + Orthophosphate + Succinyl-CoA (R00405, EC 6.2.1.5). Catalysed by succinyl-CoA synthetase alpha subunit: sucD (GK1209); succinyl-CoA synthetase beta subunit: sucC (GK1208).
Succinate <=> Fumarate. Quinone + Succinate <=> Hydroquinone + Fumarate (R02164, EC 1.3.5.1). Catalysed by succinate dehydrogenase flavoprotein subunit: sdhA (GK2672); succinate dehydrogenase iron-sulfur subunit: sdhB (GK2671); succinate dehydrogenase cytochrome b subunit: sdhC (GK2673).
L-Threonine <=> Glycine. L-Threonine <=> Glycine + Acetaldehyde (R00751, EC 4.1.2.48). Catalysed by threonine aldolase: GK2764.
L-Threonine <=> 2-Oxobutanoate. L-Threonine <=> 2-Oxobutanoate + Ammonia (R00996, EC 4.3.1.19). Catalysed by threonine dehydratase: GK1591, GK1773.
Fe-coproporphyrin III <=> Coproporphyrin III. Fe-coproporphyrin III + 2 H+ <=> Coproporphyrin III + Fe2+ (R11329, EC 4.99.1.9). Catalysed by protoporphyrin/coproporphyrin ferrochelatase: GK0662.
Aminofructose 6-phosphate <=> Iminoerythrose 4-phosphate. Aminofructose 6-phosphate + D-Ribose 5-phosphate <=> Iminoerythrose 4-phosphate + Sedoheptulose 7-phosphate (R06590, EC 2.2.1.1). Catalysed by transketolase: tkt.
AMP <=> ADP. ATP + AMP <=> 2 ADP (R00127, EC 2.7.4.3). Catalysed by adenylate kinase: GK0127.
IMP <=> 1-(5'-Phosphoribosyl)-5-formamido-4-imidazolecarboxamide. IMP + H2O <=> 1-(5'-Phosphoribosyl)-5-formamido-4-imidazolecarboxamide (R01127, EC 3.5.4.10). Catalysed by phosphoribosylaminoimidazolecarboxamide formyltransferase / IMP cyclohydrolase: GK0267.
IMP <=> Xanthosine 5'-phosphate. IMP + NAD+ + H2O <=> Xanthosine 5'-phosphate + NADH + H+ (R01130, EC 1.1.1.205). Catalysed by IMP dehydrogenase: GK0009.
Xanthosine 5'-phosphate <=> Xanthine. Xanthosine 5'-phosphate + Diphosphate <=> Xanthine + 5-Phospho-alpha-D-ribose 1-diphosphate (R02142, EC 2.4.2.8). Catalysed by hypoxanthine phosphoribosyltransferase: GK0061.
Xanthosine 5'-phosphate <=> Xanthosine. Xanthosine 5'-phosphate + H2O <=> Xanthosine + Orthophosphate (R02719, EC 3.1.3.5). Catalysed by 5'-nucleotidase: GK1763.
Xanthosine <=> Xanthine. Xanthosine + Orthophosphate <=> Xanthine + alpha-D-Ribose 1-phosphate (R02297, EC 2.4.2.1). Catalysed by purine-nucleoside phosphorylase: GK2313; purine-nucleoside phosphorylase: GK1580.
L-Asparagine <=> L-Aspartate. L-Asparagine + H2O <=> L-Aspartate + Ammonia (R00485, EC 3.5.1.1). Catalysed by L-asparaginase: GK2233.
Sulfate <=> Adenylyl sulfate. ATP + Sulfate <=> Diphosphate + Adenylyl sulfate (R00529, EC 2.7.7.4). Catalysed by sulfate adenylyltransferase: GK0415.
L-Asparagine <=> L-Aspartate. ATP + L-Aspartate + L-Glutamine + H2O <=> AMP + Diphosphate + L-Asparagine + L-Glutamate (R00578, EC 6.3.5.4). Catalysed by asparagine synthase (glutamine-hydrolysing): GK0700, ansB (GK0906).
(S)-Lactate <=> Pyruvate. (S)-Lactate + NAD+ <=> Pyruvate + NADH + H+ (R00703, EC 1.1.1.27). Catalysed by L-lactate dehydrogenase: GK0475.
Ethanol <=> Acetaldehyde. Ethanol + NAD+ <=> Acetaldehyde + NADH + H+ (R00754, EC 1.1.1.1). Catalysed by S-(hydroxymethyl)glutathione dehydrogenase / alcohol dehydrogenase: GK0938, GK2774; alcohol dehydrogenase, propanol-preferring: GK0731.
5-Phosphoribosylamine <=> 5-Phospho-alpha-D-ribose 1-diphosphate. 5-Phosphoribosylamine + Diphosphate + L-Glutamate <=> L-Glutamine + 5-Phospho-alpha-D-ribose 1-diphosphate + H2O (R01072, EC 2.4.2.14). Catalysed by amidophosphoribosyltransferase: GK0264.
L-Leucine <=> 4-Methyl-2-oxopentanoate. L-Leucine + H2O + NAD+ <=> 4-Methyl-2-oxopentanoate + Ammonia + NADH + H+ (R01088, EC 1.4.1.9). Catalysed by leucine dehydrogenase: GK2381.
L-Leucine <=> 4-Methyl-2-oxopentanoate. L-Leucine + 2-Oxoglutarate <=> 4-Methyl-2-oxopentanoate + L-Glutamate (R01090, EC 2.6.1.42). Catalysed by branched-chain amino acid aminotransferase: GK2662.
Butanoyl-CoA <=> Crotonoyl-CoA. Butanoyl-CoA + FAD <=> FADH2 + Crotonoyl-CoA (R01175, EC 1.3.8.1, 1.3.8.7). Catalysed by butyryl-CoA dehydrogenase: GK3393; acyl-CoA dehydrogenase: GK1028, GK1316, GK1654, GK2780.
alpha-D-Glucose <=> beta-D-Glucose (R01602, EC 5.1.3.3). Catalysed by aldose 1-epimerase: GK1877.
beta-D-Glucose <=> beta-D-Glucose 6-phosphate. ATP + beta-D-Glucose <=> ADP + beta-D-Glucose 6-phosphate (R01600, EC 2.7.1.2). Catalysed by glucokinase: glcK.
Apo-[acyl-carrier protein] <=> Acyl-carrier protein. CoA + Apo-[acyl-carrier protein] <=> Adenosine 3',5'-bisphosphate + Acyl-carrier protein (R01625, EC 2.7.8.7). Catalysed by holo-[acyl-carrier protein] synthase: GK0228.
alpha-D-Glucose <=> alpha-D-Glucose 6-phosphate. ATP + alpha-D-Glucose <=> ADP + alpha-D-Glucose 6-phosphate (R01786, EC 2.7.1.2). Catalysed by glucokinase: glcK.
N-Acetylornithine <=> N-Acetyl-L-glutamate 5-semialdehyde. N-Acetylornithine + 2-Oxoglutarate <=> N-Acetyl-L-glutamate 5-semialdehyde + L-Glutamate (R02283, EC 2.6.1.11). Catalysed by acetylornithine/N-succinyldiaminopimelate aminotransferase: GK0793.
(S)-2,3,4,5-Tetrahydropyridine-2-carboxylate <=> L-2-Aminoadipate 6-semialdehyde. (S)-2,3,4,5-Tetrahydropyridine-2-carboxylate + H2O <=> L-2-Aminoadipate 6-semialdehyde (R02317, EC 1.4.1.18). Catalysed by lysine 6-dehydrogenase: GK0375.
N6-Acetyl-LL-2,6-diaminoheptanedioate <=> LL-2,6-Diaminoheptanedioate. N6-Acetyl-LL-2,6-diaminoheptanedioate + H2O <=> Acetate + LL-2,6-Diaminoheptanedioate (R02733, EC 3.5.1.47). Catalysed by N-acetyldiaminopimelate deacetylase: GK1050.
(S)-3-Hydroxybutanoyl-CoA <=> Crotonoyl-CoA. (S)-3-Hydroxybutanoyl-CoA <=> Crotonoyl-CoA + H2O (R03026, EC 4.2.1.150, 4.2.1.17). Catalysed by enoyl-CoA hydratase: GK2039; short-chain-enoyl-CoA hydratase: GK1602.
(S)-2-Methylbutanoyl-CoA <=> 2-Methylbut-2-enoyl-CoA. (S)-2-Methylbutanoyl-CoA + Acceptor <=> 2-Methylbut-2-enoyl-CoA + Reduced acceptor (R03172, EC 1.3.8.1, 1.3.8.7). Catalysed by butyryl-CoA dehydrogenase: GK3393; acyl-CoA dehydrogenase: GK1028, GK1316, GK1654, GK2780.
Links (S)-2-Methylbutanoyl-CoA and CoA. (S)-2-Methylbutanoyl-CoA + Enzyme N6-(dihydrolipoyl)lysine <=> CoA + [Dihydrolipoyllysine-residue (2-methylpropanoyl)transferase] S-(2-methylbutanoyl)dihydrolipoyllysine (R03174, EC 2.3.1.168). Catalysed by 2-oxoisovalerate dehydrogenase E2 component (dihydrolipoyl transacylase): GK2376.
5-Phosphoribosylamine <=> 5'-Phosphoribosylglycinamide. ATP + 5-Phosphoribosylamine + Glycine <=> ADP + Orthophosphate + 5'-Phosphoribosylglycinamide (R04144, EC 6.3.4.13). Catalysed by phosphoribosylamine---glycine ligase: GK0268.
5'-Phosphoribosylglycinamide <=> 5'-Phosphoribosyl-N-formylglycinamide. 10-Formyltetrahydrofolate + 5'-Phosphoribosylglycinamide <=> Tetrahydrofolate + 5'-Phosphoribosyl-N-formylglycinamide (R04325, EC 2.1.2.2). Catalysed by phosphoribosylglycinamide formyltransferase 1: GK0266.
5'-Phosphoribosyl-N-formylglycinamide <=> 2-(Formamido)-N1-(5'-phosphoribosyl)acetamidine. ATP + 5'-Phosphoribosyl-N-formylglycinamide + L-Glutamine + H2O <=> ADP + Orthophosphate + 2-(Formamido)-N1-(5'-phosphoribosyl)acetamidine + L-Glutamate (R04463, EC 6.3.5.3). Catalysed by phosphoribosylformylglycinamidine synthase subunit PurS: GK0261; phosphoribosylformylglycinamidine synthase subunit PurQ / glutaminase: GK0262; phosphoribosylformylglycinamidine synthase subunit PurL: GK0263.
2-(Formamido)-N1-(5'-phosphoribosyl)acetamidine <=> Aminoimidazole ribotide. ATP + 2-(Formamido)-N1-(5'-phosphoribosyl)acetamidine <=> ADP + Orthophosphate + Aminoimidazole ribotide (R04208, EC 6.3.3.1). Catalysed by phosphoribosylformylglycinamidine cyclo-ligase: GK0265.
Aminoimidazole ribotide <=> 5-Carboxyamino-1-(5-phospho-D-ribosyl)imidazole. ATP + Aminoimidazole ribotide + HCO3- <=> ADP + Orthophosphate + 5-Carboxyamino-1-(5-phospho-D-ribosyl)imidazole (R07404, EC 6.3.4.18). Catalysed by 5-(carboxyamino)imidazole ribonucleotide synthase: GK0258.
5-Carboxyamino-1-(5-phospho-D-ribosyl)imidazole <=> 1-(5-Phospho-D-ribosyl)-5-amino-4-imidazolecarboxylate (R07405, EC 5.4.99.18). Catalysed by 5-(carboxyamino)imidazole ribonucleotide mutase: GK0257.
1-(5-Phospho-D-ribosyl)-5-amino-4-imidazolecarboxylate <=> 1-(5'-Phosphoribosyl)-5-amino-4-(N-succinocarboxamide)-imidazole. ATP + 1-(5-Phospho-D-ribosyl)-5-amino-4-imidazolecarboxylate + L-Aspartate <=> ADP + Orthophosphate + 1-(5'-Phosphoribosyl)-5-amino-4-(N-succinocarboxamide)-imidazole (R04591, EC 6.3.2.6). Catalysed by phosphoribosylaminoimidazole-succinocarboxamide synthase: GK0260.
1-(5'-Phosphoribosyl)-5-amino-4-(N-succinocarboxamide)-imidazole <=> 1-(5'-Phosphoribosyl)-5-amino-4-imidazolecarboxamide. 1-(5'-Phosphoribosyl)-5-amino-4-(N-succinocarboxamide)-imidazole <=> Fumarate + 1-(5'-Phosphoribosyl)-5-amino-4-imidazolecarboxamide (R04559, EC 4.3.2.2). Catalysed by adenylosuccinate lyase: GK0259.
1-(5'-Phosphoribosyl)-5-amino-4-imidazolecarboxamide <=> 1-(5'-Phosphoribosyl)-5-formamido-4-imidazolecarboxamide. 10-Formyltetrahydrofolate + 1-(5'-Phosphoribosyl)-5-amino-4-imidazolecarboxamide <=> Tetrahydrofolate + 1-(5'-Phosphoribosyl)-5-formamido-4-imidazolecarboxamide (R04560, EC 2.1.2.3). Catalysed by phosphoribosylaminoimidazolecarboxamide formyltransferase / IMP cyclohydrolase: GK0267.
(2S,3S)-3-Hydroxy-2-methylbutanoyl-CoA <=> 2-Methylbut-2-enoyl-CoA. (2S,3S)-3-Hydroxy-2-methylbutanoyl-CoA <=> 2-Methylbut-2-enoyl-CoA + H2O (R04204, EC 4.2.1.17). Catalysed by enoyl-CoA hydratase: GK2039.
N6-Acetyl-LL-2,6-diaminoheptanedioate <=> N-Acetyl-L-2-amino-6-oxopimelate. N6-Acetyl-LL-2,6-diaminoheptanedioate + 2-Oxoglutarate <=> N-Acetyl-L-2-amino-6-oxopimelate + L-Glutamate (R04467, EC 2.6.1.-). Catalysed by aminotransferase: GK1035.
2-Octaprenyl-6-methoxy-1,4-benzoquinone <=> 2-Octaprenyl-3-methyl-6-methoxy-1,4-benzoquinone. 2-Octaprenyl-6-methoxy-1,4-benzoquinone + S-Adenosyl-L-methionine <=> 2-Octaprenyl-3-methyl-6-methoxy-1,4-benzoquinone + S-Adenosyl-L-homocysteine (R04990). Catalysed by demethylmenaquinone methyltransferase / 2-methoxy-6-polyprenyl-1,4-benzoquinol methylase: gerCB.
UDP-glucose <=> D-Glucose 1-phosphate. UTP + D-Glucose 1-phosphate <=> Diphosphate + UDP-glucose (R00289, EC 2.7.7.9). Catalysed by UTP--glucose-1-phosphate uridylyltransferase: GK3269, GK3320.
D-Fructose <=> D-Fructose 6-phosphate. ATP + D-Fructose <=> ADP + D-Fructose 6-phosphate (R00760, EC 2.7.1.4). Catalysed by fructokinase: GK3204.
Sucrose <=> D-Fructose. Sucrose + H2O <=> D-Fructose + D-Glucose (R00801, EC 3.2.1.20, 3.2.1.26). Catalysed by alpha-glucosidase: GK0615; beta-fructofuranosidase: GK3443.
(S)-3-Methyl-2-oxopentanoic acid + Enzyme N6-(lipoyl)lysine <=> [Dihydrolipoyllysine-residue (2-methylpropanoyl)transferase] S-(2-methylbutanoyl)dihydrolipoyllysine + CO2 (R04225, EC 1.2.4.4). Catalysed by 2-oxoisovalerate dehydrogenase E1 component subunit alpha: GK2027, GK2378; 2-oxoisovalerate dehydrogenase E1 component subunit beta: GK2024, GK2377.
Enzyme N6-(dihydrolipoyl)lysine + NAD+ <=> Enzyme N6-(lipoyl)lysine + NADH + H+ (R07618, EC 1.8.1.4). Catalysed by dihydrolipoyl dehydrogenase: GK1061, GK2379.
Sinigrin-6-phosphate + H2O <=> Allyl isothiocyanate + Sulfate + D-Glucose 6-phosphate (R13792, EC 3.2.1.86). Catalysed by 6-phospho-beta-glucosidase: GK1856, GK2337, GK3214.

## Other genes on the map
GK1676: nitric oxide synthase [K00491; EC 1.14.14.47]
GK1188: fatty acid/phospholipid biosynthesis [K03621; EC 2.3.1.274]

## Modules complete in this genome
Lysine biosynthesis, DAP aminotransferase pathway, aspartate => lysine (M00527)
Valine/isoleucine biosynthesis, pyruvate => valine / 2-oxobutanoate => isoleucine (M00019)
Cysteine biosynthesis, serine => cysteine (M00021)
Shikimate pathway, phosphoenolpyruvate + erythrose-4P => chorismate (M00022)
Riboflavin biosynthesis, plants and bacteria, GTP => riboflavin/FMN/FAD (M00125)
Histidine biosynthesis, PRPP => histidine (M00026)
Glyoxylate cycle (M00012)
Menaquinone biosynthesis, chorismate (+ polyprenyl-PP) => menaquinol (M00116)
Pantothenate biosynthesis, valine/L-aspartate => pantothenate (M00119)
Threonine biosynthesis, aspartate => homoserine => threonine (M00018)
Leucine biosynthesis, 2-oxoisovalerate => 2-oxoisocaproate (M00432)
Siroheme biosynthesis, glutamyl-tRNA => siroheme (M00846)
